One subsystem of Generated by homology with MetaCyc database (JunGeng/Microbiota-D3), a genome-scale metabolic model of an organism or community that the file does not name: 4 reactions and 6 genes.

1. arginosuccinate synthetase;argininosuccinate synthase, EC 6.3.4.5
   ATP + L-aspartate + L-citrulline -> AMP + L-arginino-succinate + diphosphate + H+  (system)
   Genes: WP_004609608.1

2. argininosuccinate lyase;argininosuccinase, EC 4.3.2.1
   L-arginino-succinate <-> L-arginine + fumarate  (system)
   Genes: WP_004609607.1

3. acetylornithine aminotransferase;acetylornithine transaminase;N-acetylornithine aminotransferase, EC 2.6.1.11
   2-oxoglutarate + N-acetyl-L-ornithine <-> N-acetyl-L-glutamate 5-semialdehyde + L-glutamate  (system)
   Genes: WP_004610335.1

4. carbamoyl phosphate synthase;carbamoyl-phosphate synthetase;carbamoyl phosphate synthetase;glutamine-dependent carbamoyl-phosphate synthase;carbamoyl-phosphate synthase (glutamine-hydrolysing), EC 6.3.5.5
   2 ATP + L-glutamine + hydrogencarbonate + H2O -> 2 ADP + carbamoyl phosphate + L-glutamate + 2 H+ + phosphate  (system)
   Genes: WP_004609360.1 or WP_004609957.1 or WP_004609958.1

Genes: WP_004609608.1, WP_004609607.1, WP_004610335.1, WP_004609360.1, WP_004609957.1, WP_004609958.1

Subsystem: L-arginine biosynthesis III (via N-acetyl-L-citrulline)